iJR904 (JBEI/jqmm): Membrane Lipid Metabolism
Organism: Escherichia coli str. K-12 substr. MG1655
25 reactions and 27 genes.

1. Fatty acid oxidation (tetradecanoate)
   ATP + 7 CoA + 6 FAD + 6 H2O + 6 NAD+ + tetradecanoate n C140 -> 7 Acetyl CoA + AMP + 6 FADH2 + 6 H + 6 Nicotinamide adenine dinucleotide reduced + Diphosphate  (cytosol)
   Genes: fadA and fadB and fadD and fadE

2. Acetyl-CoA C-acetyltransferase, EC 2.3.1.9
   2 Acetyl CoA <-> Acetoacetyl CoA + CoA  (cytosol)
   Genes: atoB

3. ACCOACr, EC 6.4.1.2
   Acetyl CoA + ATP + Bicarbonate <-> ADP + H + Malonyl CoA + Phosphate  (cytosol)
   Genes: accA and accD and accB and accC

4. Malonyl-CoA-ACP transacylase, EC 2.3.1.39
   acyl carrier protein + Malonyl CoA <-> CoA + Malonyl acyl carrier protein  (cytosol)
   Genes: fabD

5. Fatty acid biosynthesis (n-C12:0)
   Acetoacetyl ACP + 14 H + 4 Malonyl acyl carrier protein + 10 Nicotinamide adenine dinucleotide phosphate reduced -> 4 acyl carrier protein + 4 CO2 + Dodecanoyl ACP n C120ACP + 5 H2O + 10 NADP+  (cytosol)
   Genes: (fabA and fabB and fabG and fabI) or (fabB and fabG and fabI and fabZ) or (fabF and fabG and fabI and fabZ) or (fabA and fabF and fabG and fabI)

6. Acetyl-CoA ACP transacylase, EC 2.3.1.38
   acyl carrier protein + Acetyl CoA <-> Acetyl ACP + CoA  (cytosol)
   Genes: fabH

7. Beta-ketoacyl-ACP synthase, EC 2.3.1.41
   Acetyl ACP + H + Malonyl acyl carrier protein -> acyl carrier protein + Acetoacetyl ACP + CO2  (cytosol)
   Genes: fabB or fabF

8. Fatty acid biosynthesis (n-C14:0)
   Acetoacetyl ACP + 17 H + 5 Malonyl acyl carrier protein + 12 Nicotinamide adenine dinucleotide phosphate reduced -> 5 acyl carrier protein + 5 CO2 + 6 H2O + Myristoyl ACP n C140ACP + 12 NADP+  (cytosol)
   Genes: (fabA and fabB and fabG and fabI) or (fabB and fabG and fabI and fabZ) or (fabF and fabG and fabI and fabZ) or (fabA and fabF and fabG and fabI)

9. Phosphatidic acid synthase (Ecoli)
   Glycerol 3 phosphate + 0.14 cis hexadec 9 enoyl acyl carrier protein n C161 + 0.04 Myristoyl ACP n C140ACP + cis octadec 11 enoyl acyl carrier protein n C181 + 0.72 Palmitoyl ACP n C160ACP + 0.1 cis tetradec 7 enoyl acyl carrier protein n C141 -> 2 acyl carrier protein + 0.02 phosphatidate Ecoli  (cytosol)
   Genes: plsB and plsC

10. CDP-Diacylglycerol synthetase (Ecoli), EC 2.7.7.41
   CTP + H + 0.02 phosphatidate Ecoli <-> 0.02 CDPdiacylglycerol E coli + Diphosphate  (cytosol)
   Genes: cdsA

11. CDP-Diacylglycerol pyrophostatase (Ecoli), EC 3.6.1.26
   0.02 CDPdiacylglycerol E coli + H2O -> CMP + 2 H + 0.02 phosphatidate Ecoli  (cytosol)
   Genes: cdh

12. Phosphatidylglycerol synthase (Ecoli), EC 2.7.8.5
   0.02 CDPdiacylglycerol E coli + Glycerol 3 phosphate <-> CMP + H + 0.02 Phosphatidylglycerophosphate Ecoli  (cytosol)
   Genes: pgsA

13. Phosphatidylglycerol phosphate phosphatase (Ecoli), EC 3.1.3.27
   H2O + 0.02 Phosphatidylglycerophosphate Ecoli -> 0.02 Phosphatidylglycerol Ecoli + Phosphate  (cytosol)
   Genes: pgpA or pgpB

14. Cardiolipin Synthase (E.coli)
   0.04 Phosphatidylglycerol Ecoli <-> 0.02 Cardiolipin Ecoli + Glycerol  (cytosol)
   Genes: clsA

15. Phosphatidylserine syntase (Ecoli), EC 2.7.8.8
   0.02 CDPdiacylglycerol E coli + L Serine <-> CMP + H + 0.02 phosphatidylserine Ecoli  (cytosol)
   Genes: pssA

16. Phosphatidylserine decarboxylase (Ecoli), EC 4.1.1.65
   H + 0.02 phosphatidylserine Ecoli -> CO2 + 0.02 Phosphatidylethanolamine ecoli  (cytosol)
   Genes: psd

17. Fatty acid biosynthesis (n-C14:1)
   Acetoacetyl ACP + 16 H + 5 Malonyl acyl carrier protein + 11 Nicotinamide adenine dinucleotide phosphate reduced -> 5 acyl carrier protein + 5 CO2 + 6 H2O + 11 NADP+ + cis tetradec 7 enoyl acyl carrier protein n C141  (cytosol)
   Genes: fabA and fabB and fabG and fabI and fabZ

18. Fatty acid biosynthesis (n-C16:0)
   Acetoacetyl ACP + 20 H + 6 Malonyl acyl carrier protein + 14 Nicotinamide adenine dinucleotide phosphate reduced -> 6 acyl carrier protein + 6 CO2 + 7 H2O + 14 NADP+ + Palmitoyl ACP n C160ACP  (cytosol)
   Genes: (fabA and fabB and fabG and fabI) or (fabB and fabG and fabI and fabZ) or (fabF and fabG and fabI and fabZ) or (fabA and fabF and fabG and fabI)

19. Fatty acid biosynthesis (n-C16:1)
   Acetoacetyl ACP + 19 H + 6 Malonyl acyl carrier protein + 13 Nicotinamide adenine dinucleotide phosphate reduced -> 6 acyl carrier protein + 6 CO2 + 7 H2O + cis hexadec 9 enoyl acyl carrier protein n C161 + 13 NADP+  (cytosol)
   Genes: fabA and fabB and fabG and fabI and fabZ

20. Fatty acid biosynthesis (n-C18:1)
   Acetoacetyl ACP + 22 H + 7 Malonyl acyl carrier protein + 15 Nicotinamide adenine dinucleotide phosphate reduced -> 7 acyl carrier protein + 7 CO2 + 8 H2O + 15 NADP+ + cis octadec 11 enoyl acyl carrier protein n C181  (cytosol)
   Genes: fabA and fabB and fabF and fabG and fabI and fabZ

21. 3-hydroxy-myristoyl-ACP synthesis
   Dodecanoyl ACP n C120ACP + 2 H + Malonyl acyl carrier protein + Nicotinamide adenine dinucleotide phosphate reduced -> R 3 Hydroxytetradecanoyl acyl carrier protein + acyl carrier protein + CO2 + NADP+  (cytosol)
   Genes: (fabB and fabG) or (fabF and fabG)

22. Beta-ketoacyl-ACP synthase (2), EC 2.3.1.180
   Acetyl CoA + H + Malonyl acyl carrier protein -> Acetoacetyl ACP + CO2 + CoA  (cytosol)
   Genes: fabH

23. Malonyl-ACP decarboxylase, EC 2.3.1, 4.1.1.87
   H + Malonyl acyl carrier protein -> Acetyl ACP + CO2  (cytosol)
   Genes: fabB

24. Fatty acid oxidation (n-C16:0)
   ATP + 8 CoA + 7 FAD + 7 H2O + Hexadecanoate n C160 + 7 NAD+ -> 8 Acetyl CoA + AMP + 7 FADH2 + 7 H + 7 Nicotinamide adenine dinucleotide reduced + Diphosphate  (cytosol)
   Genes: fadA and fadB and fadD and fadE

25. Fatty acid oxidation (octadecanoate)
   ATP + 9 CoA + 8 FAD + 8 H2O + 8 NAD+ + octadecanoate n C180 -> 9 Acetyl CoA + AMP + 8 FADH2 + 8 H + 8 Nicotinamide adenine dinucleotide reduced + Diphosphate  (cytosol)
   Genes: fadA and fadB and fadD and fadE